De Novo Triacylglycerol Biosynthesis TG(18:3(6Z,9Z,12Z)/22:0/20:2(11Z,14Z)) (SMP0159599)

Organism: Bos taurus
Category: Metabolite Pathway / Metabolic
Propagated by homology from SMP0033361

Description
A triglyceride (TG, triacylglycerol, TAG, or triacylglyceride) is an ester derived from glycerol and three fatty acids. Triglycerides are the main constituents of body fat in humans and other animals, as well as vegetable fat. They are also present in the blood to enable the bidirectional transference of adipose fat and blood glucose from the liver, and are a major component of human skin oils. (Wikipedia) De novo biosynthesis of triglycerides is also known as the phosphatidic acid pathway, and it is mainly associated with the liver and adipose tissue. All membrane-localized enzymes are coloured dark green in the image. First, dihydroxyacetone phosphate (or glycerone phosphate) from glycolysis is used by the cytosolic enzyme glycerol-3-phosphate dehydrogenase [NAD(+)] to synthesize sn-glycerol 3-phosphate. Second, the mitochondrial outer membrane enzyme glycerol-3-phosphate acyltransferase esterifies an acyl-group to the sn-1 position of sn-glycerol 3-phosphate to form 1-acyl-sn-glycerol 3-phosphate (lysophosphatidic acid or LPA). The next three steps are localized to the endoplasmic reticulum membrane. The enzyme 1-acyl-sn-glycerol-3-phosphate acyltransferase converts LPA into phosphatidic acid (1,2-diacyl-sn-glycerol 3-phosphate) by esterifying an acyl-group to the sn-2 position of the glycerol backbone. Next, magnesium-dependent phosphatidate phosphatase catalyzes the conversion of phosphatidic acid into diacylglycerol. Last, the enzyme diacylglycerol O-acyltransferase synthesizes triacylglycerol from diacylglycerol and a fatty acyl-CoA.

Proteins
Glycerol-3-phosphate dehydrogenase [NAD(+)], cytoplasmic (GPD1, Q5EA88)

Metabolites
Coenzyme A; DG(18:3(6Z,9Z,12Z)/22:0/0:0); Dihydroxyacetone phosphate; Docosanoyl-CoA; Eicosadienoyl-CoA; Glycerol 3-phosphate; Hydrogen Ion; LysoPA(18:3(6Z,9Z,12Z)/0:0); NAD; NADH; PA(18:3(6Z,9Z,12Z)/22:0); Phosphate; TG(18:3(6Z,9Z,12Z)/22:0/20:2(11Z,14Z)); Water; γ-Linolenoyl-CoA

Reactions among these elements
1. Dihydroxyacetone phosphate + NADH => Glycerol 3-phosphate + NAD; catalyst: Glycerol-3-phosphate dehydrogenase [NAD(+)], cytoplasmic (GPD1)
2. γ-Linolenoyl-CoA + Glycerol 3-phosphate => Coenzyme A + LysoPA(18:3(6Z,9Z,12Z)/0:0); catalyst: Glycerol-3-phosphate acyltransferase (GNPAT)
3. LysoPA(18:3(6Z,9Z,12Z)/0:0) + Docosanoyl-CoA => Coenzyme A + PA(18:3(6Z,9Z,12Z)/22:0); catalyst: 1-Acyl-sn-glycerol-3-phosphate acyltransferase (AGPAT1)
4. PA(18:3(6Z,9Z,12Z)/22:0) + Water => DG(18:3(6Z,9Z,12Z)/22:0/0:0) + Phosphate; catalyst: Phosphatidate phosphatase
5. DG(18:3(6Z,9Z,12Z)/22:0/0:0) + Eicosadienoyl-CoA => TG(18:3(6Z,9Z,12Z)/22:0/20:2(11Z,14Z)) + Coenzyme A; catalyst: Diacylglycerol O-acyltransferase

References
PMID 16305752, PMID 16276094, PMID 11860120, PMID 19393038, PMID 11827942, PMID 12077321